Path2Models BMID000000141912: Steroid biosynthesis
Organism: Chlorobaculum parvum (strain NCIB 8327)
2 reactions and 1 gene.
The model assigns no subsystems; reactions are grouped by the KEGG pathway of their KEGG reaction, so a group may be only a fragment of its pathway. Arrows are two-way because the pipeline did not curate directions.

reaction | equation | compartment | EC | gene rule | PMID
farnesyl-diphosphate:farnesyl-diphosphate farnesyltransferase | 2 Farnesyl diphosphate ⇌ diphosphate(3-) + presqualene diphosphate | intracellular | 2.5.1.-, 2.5.1.103, 2.5.1.21, 2.5.1.96 | MetaCyc_GH95_805_MONOMER | -
presqualene-diphosphate diphosphate-lyase (reducing, squalene-forming) | H(+) + presqualene diphosphate + NADPH ⇌ diphosphate(3-) + squalene + NADP(+) | intracellular | 1.3.1.-, 1.3.1.96, 2.5.1.21 | MetaCyc_GH95_805_MONOMER | -